Glycerophospholipid metabolism in Clostridium celatum DSM 1785 (part 1 of 2)
Subsystem of AGORA 1.03 Clostridium celatum DSM 1785, a genome-scale metabolic model of Clostridium celatum DSM 1785. It holds 177 reactions and 26 genes.

1. 14-methyl-hexa-decanoyl-ACP[acyl-carrier-protein] transferase (AIHPDCOATA)
   14-methyl-hexa-decanoyl-ACP + Coenzyme A <=> acyl carrier protein + fa12coa,Anteiso-C17:0 CoA Anteisoheptadecanoyl-CoA  (cytosol)
   Genes: g.32222.CDS.3275

2. 2-methylbutanoyl-CoA[acyl-carrier-protein] transferase (2MBCOATA)
   2-methylbutanoyl-CoA(4-) + acyl carrier protein <=> 2-methylbutanoyl-ACP,2-methylbutyryl-ACP + Coenzyme A  (cytosol)
   Genes: g.32222.CDS.3275

3. 12-methyl-tetra-decanoyl-ACP[acyl-carrier-protein] transferase (AIPDCOATA)
   12-methyl-tetra-decanoyl-ACP + Coenzyme A <=> acyl carrier protein + fa4coa,Anteiso-C15:0 CoA Anteisopentadecanoyl-CoA  (cytosol)
   Genes: g.32222.CDS.3275

4. 2-methylpropionyl-CoA[acyl-carrier-protein] transferase (IBCOATA)
   acyl carrier protein + isobutyryl-CoA(4-) <=> 2-methylpropionyl-ACP,isobutyryl-ACP + Coenzyme A  (cytosol)
   Genes: g.32222.CDS.3275

5. 14-methyl-pentadecanoyl-ACP[acyl-carrier-protein] transferase (IHDCOATA)
   14-methyl-pentadecanoyl-ACP + Coenzyme A <=> acyl carrier protein + fa6coa,Iso-C16:0 CoA Isohexadecanoyl-CoA  (cytosol)
   Genes: g.32222.CDS.3275

6. 15-methyl-hexa-decanoyl-ACP[acyl-carrier-protein] transferase (IHPDCOATA)
   15-methyl-hexa-decanoyl-ACP + Coenzyme A <=> acyl carrier protein + fa11coa, Iso-C17:0 CoA Isoheptadecanoyl-CoA  (cytosol)
   Genes: g.32222.CDS.3275

7. 13-methyl-tetra-decanoyl-ACP[acyl-carrier-protein] transferase (IPDCOATA)
   13-methyl-tetra-decanoyl-ACP + Coenzyme A <=> acyl carrier protein + fa3coa,Iso-C15:0 CoA Isopentadecanoyl-CoA  (cytosol)
   Genes: g.32222.CDS.3275

8. 12-methyl-tridecanoyl-ACP[acyl-carrier-protein] transferase (ITDCOATA)
   12-methyl-tridecanoyl-ACP + Coenzyme A <=> acyl carrier protein + fa1coa,Iso-C14:0 CoA Isotetradecanoyl-CoA  (cytosol)
   Genes: g.32222.CDS.3275

9. 3-methylbutanoyl-CoA[acyl-carrier-protein] transferase (IVCOATA)
   acyl carrier protein + Isovaleryl-CoA <=> 3-methylbutanoyl-ACP,isovaleryl-ACP + Coenzyme A  (cytosol)
   Genes: g.32222.CDS.3275

10. hexadecanoyl-ACP[acyl-carrier-protein] transferase (PMTCOATA)
   Coenzyme A + Palmitoyl-ACP (n-C16:0ACP) <=> acyl carrier protein + Palmitoyl-CoA (n-C16:0CoA)  (cytosol)
   Genes: g.32222.CDS.3275

11. stearyl-ACP[acyl-carrier-protein] transferase (STCOATA)
   Coenzyme A + Octadecanoyl-ACP (n-C18:0ACP) <=> acyl carrier protein + Stearoyl-CoA (n-C18:0CoA)  (cytosol)
   Genes: g.32222.CDS.3275

12. tetradecanoyl-ACP[acyl-carrier-protein] transferase (TDCOATA)
   Coenzyme A + Myristoyl-ACP (n-C14:0ACP) <=> acyl carrier protein + Tetradecanoyl-CoA (n-C14:0CoA)  (cytosol)
   Genes: g.32222.CDS.3275

13. myristoyl-1-acylglycerol-3-phosphate O-acyltransferase (ACOAAGPAT140)
   1-tetradecanoyl-sn-glycerol 3-phosphate + Tetradecanoyl-CoA (n-C14:0CoA) => Coenzyme A + 1,2-ditetradecanoyl-sn-glycerol 3-phosphate  (cytosol)
   Genes: g.32222.CDS.320 or g.32222.CDS.2883 or g.32222.CDS.2815 or g.32222.CDS.2791

14. CDP-diacylglycerol synthetase (n-C14:0) (DASYN140), EC 2.7.7.41
   CTP + proton + 1,2-ditetradecanoyl-sn-glycerol 3-phosphate => CDP-1,2-ditetradecanoylglycerol + Diphosphate  (cytosol)
   Genes: g.32222.CDS.1913

15. Phosphatidylglycerol synthase (n-C14:0) (PGSA140)
   CDP-1,2-ditetradecanoylglycerol + Glycerol 3-phosphate => CMP + proton + Phosphatidylglycerophosphate (ditetradecanoyl, n-C14:0)  (cytosol)
   Genes: g.32222.CDS.1656

16. Phosphatidylserine syntase (n-C14:0) (PSSA140)
   CDP-1,2-ditetradecanoylglycerol + L-serine => CMP + proton + phosphatidylserine (ditetradecanoyl, n-C14:0)  (cytosol)
   Genes: g.32222.CDS.1987

17. Phosphatidylserine decarboxylase (n-C14:0) (PSD140)
   proton + phosphatidylserine (ditetradecanoyl, n-C14:0) => carbon dioxide + phosphatidylethanolamine (ditetradecanoyl, n-C14:0)  (cytosol)
   Genes: g.32222.CDS.1638

18. stearoyl-1-acylglycerol-3-phosphate O-acyltransferase (ACOAAGPAT180)
   1-octadecanoyl-sn-glycerol 3-phosphate + Stearoyl-CoA (n-C18:0CoA) => Coenzyme A + 1,2-dioctadecanoyl-sn-glycerol 3-phosphate  (cytosol)
   Genes: g.32222.CDS.320 or g.32222.CDS.2883 or g.32222.CDS.2815 or g.32222.CDS.2791

19. CDP-diacylglycerol synthetase (n-C18:0) (DASYN180), EC 2.7.7.41
   CTP + proton + 1,2-dioctadecanoyl-sn-glycerol 3-phosphate => CDP-1,2-dioctadecanoylglycerol + Diphosphate  (cytosol)
   Genes: g.32222.CDS.1913

20. Phosphatidylglycerol synthase (n-C18:0) (PGSA180), EC 2.7.8.5
   CDP-1,2-dioctadecanoylglycerol + Glycerol 3-phosphate => CMP + proton + Phosphatidylglycerophosphate (dioctadecanoyl, n-C18:0)  (cytosol)
   Genes: g.32222.CDS.1656

21. phosphatidylglycerol phosphate phosphatase (n-C18:0) (PGPP180), EC 3.1.3.27
   Water + Phosphatidylglycerophosphate (dioctadecanoyl, n-C18:0) => Phosphatidylglycerol (dioctadecanoyl, n-C18:0) + hydrogenphosphate  (cytosol)
   Genes: unknown gene

22. stearoyl-cardiolipin synthase (CLPNS180)
   2 Phosphatidylglycerol (dioctadecanoyl, n-C18:0) <=> cardiolipin (tetraoctadecanoyl, n-C18:0) + Glycerol  (cytosol)
   Genes: g.32222.CDS.1830 or g.32222.CDS.1128

23. myristoyl-cardiolipin synthase (CLPNS140)
   2 Phosphatidylglycerol (ditetradecanoyl, n-C14:0) <=> cardiolipin (tetratetradecanoyl, n-C14:0) + Glycerol  (cytosol)
   Genes: g.32222.CDS.1830 or g.32222.CDS.1128

24. palmitoyl-cardiolipin synthase (CLPNS160)
   2 Phosphatidylglycerol (dihexadecanoyl, n-C16:0) <=> cardiolipin (tetrahexadecanoyl, n-C16:0) + Glycerol  (cytosol)
   Genes: g.32222.CDS.1830 or g.32222.CDS.1128

25. anteisopentadecanoyl-cardiolipin synthase (CLPNSAI15)
   2 Phosphatidylglycerol (12-methyl-tetradecanoyl, anteiso-C15) <=> cardiolipin (12-methyl-tetradecanoyl, anteiso-C15) + Glycerol  (cytosol)
   Genes: g.32222.CDS.1830 or g.32222.CDS.1128

26. anteisoheptadecanoyl-cardiolipin synthase (CLPNSAI17)
   2 Phosphatidylglycerol (14-methyl-hexadecanoyl, anteiso-C17) <=> cardiolipin (14-methyl-hexadecanoyl, anteiso-C17) + Glycerol  (cytosol)
   Genes: g.32222.CDS.1128 or g.32222.CDS.1830

27. isotetradecanoyl-cardiolipin synthase (CLPNSI14)
   2 Phosphatidylglycerol (12-methyltridecanoyl, iso-C14) <=> cardiolipin (12-methyl-tridecanoyl, iso-C14) + Glycerol  (cytosol)
   Genes: g.32222.CDS.1128 or g.32222.CDS.1830

28. isopentadecanoyl-cardiolipin synthase (CLPNSI15)
   2 Phosphatidylglycerol (13-methyltetradecanoyl, iso-C15) <=> cardiolipin (13-methyl-tetradecanoyl, iso-C15) + Glycerol  (cytosol)
   Genes: g.32222.CDS.1128 or g.32222.CDS.1830

29. isohexadecanoyl-cardiolipin synthase (CLPNSI16)
   2 Phosphatidylglycerol (14-methylpentadecanoyl, iso-C16) <=> cardiolipin (14-methyl-pentadecanoyl, iso-C16) + Glycerol  (cytosol)
   Genes: g.32222.CDS.1830 or g.32222.CDS.1128

30. isoheptadecanoyl-cardiolipin synthase (CLPNSI17)
   2 Phosphatidylglycerol (15-methyl-hexadecanoyl, iso-C17) <=> cardiolipin (15-methyl-hexadecanoyl, iso-C17) + Glycerol  (cytosol)
   Genes: g.32222.CDS.1830 or g.32222.CDS.1128

31. Glycerol Kinase (GLYK), EC 2.7.1.30
   ATP + Glycerol => ADP + Glycerol 3-phosphate + proton  (cytosol)
   Genes: g.32222.CDS.2541

32. glycerol-3-phosphate acyltransferase (C12:0) (G3PAT120), EC 2.3.1.15
   Dodecanoyl-ACP (n-C12:0ACP) + Glycerol 3-phosphate => 1-acyl-sn-glycerol 3-phosphate(2-) + acyl carrier protein  (cytosol)
   Genes: (g.32222.CDS.3044) and (g.32222.CDS.1730)

33. 1-tetradecanoyl-sn-glycerol 3-phosphate O-acyltransferase (n-C12:0) (AGPAT120), EC 2.3.1.51
   1-acyl-sn-glycerol 3-phosphate(2-) + Dodecanoyl-ACP (n-C12:0ACP) => acyl carrier protein + 1,2-didodecanoyl-sn-glycerol 3-phosphate  (cytosol)
   Genes: g.32222.CDS.2815 or g.32222.CDS.2791 or g.32222.CDS.320 or g.32222.CDS.2883

34. CDP-diacylglycerol synthetase (n-C12:0) (DASYN120), EC 2.7.7.41
   CTP + proton + 1,2-didodecanoyl-sn-glycerol 3-phosphate => CDP-1,2-didodecanoylglycerol + Diphosphate  (cytosol)
   Genes: g.32222.CDS.1913

35. Phosphatidylglycerol synthase (n-C12:0) (PGSA120), EC 2.7.8.5
   CDP-1,2-didodecanoylglycerol + Glycerol 3-phosphate => CMP + proton + Phosphatidylglycerophosphate (didodecanoyl, n-C12:0)  (cytosol)
   Genes: g.32222.CDS.1656

36. Phosphatidylserine syntase (n-C12:0) (PSSA120), EC 2.7.8.8
   CDP-1,2-didodecanoylglycerol + L-serine => CMP + proton + phosphatidylserine (didodecanoyl, n-C12:0)  (cytosol)
   Genes: g.32222.CDS.1987

37. Phosphatidylserine decarboxylase (n-C12:0) (PSD120), EC 4.1.1.65
   proton + phosphatidylserine (didodecanoyl, n-C12:0) => carbon dioxide + phosphatidylethanolamine (didodecanoyl, n-C12:0)  (cytosol)
   Genes: g.32222.CDS.1638

38. Lysophospholipase L1 (2-acylglycerophosphotidate, n-C12:0) (LPLIPAL1A120)
   1-acyl-sn-glycerol 3-phosphate(2-) + Water => laurate + Glycerol 3-phosphate + proton  (cytosol)
   Genes: g.32222.CDS.2959

39. glycerol-3-phosphate acyltransferase (C14:0) (G3PAT140), EC 2.3.1.15
   Glycerol 3-phosphate + Myristoyl-ACP (n-C14:0ACP) => 1-tetradecanoyl-sn-glycerol 3-phosphate + acyl carrier protein  (cytosol)
   Genes: (g.32222.CDS.3044) and (g.32222.CDS.1730)

40. 1-tetradecanoyl-sn-glycerol 3-phosphate O-acyltransferase (n-C14:0) (AGPAT140), EC 2.3.1.51
   1-tetradecanoyl-sn-glycerol 3-phosphate + Myristoyl-ACP (n-C14:0ACP) => acyl carrier protein + 1,2-ditetradecanoyl-sn-glycerol 3-phosphate  (cytosol)
   Genes: g.32222.CDS.2791 or g.32222.CDS.2815 or g.32222.CDS.2883 or g.32222.CDS.320

41. Lysophospholipase L1 (2-acylglycerophosphotidate, n-C14:0) (LPLIPAL1A140)
   1-tetradecanoyl-sn-glycerol 3-phosphate + Water => Glycerol 3-phosphate + proton + tetradecanoate (n-C14:0)  (cytosol)
   Genes: g.32222.CDS.2959

42. glycerol-3-phosphate acyltransferase (C14:1) (G3PAT141), EC 2.3.1.15
   Glycerol 3-phosphate + cis-tetradec-7-enoyl-[acyl-carrier protein] (n-C14:1) => 1-tetradec-7-enoyl-sn-glycerol 3-phosphate + acyl carrier protein  (cytosol)
   Genes: (g.32222.CDS.1730) and (g.32222.CDS.3044)

43. 1-tetradec-7-enoyl-sn-glycerol 3-phosphate O-acyltransferase (n-C14:1) (AGPAT141), EC 2.3.1.51
   1-tetradec-7-enoyl-sn-glycerol 3-phosphate + cis-tetradec-7-enoyl-[acyl-carrier protein] (n-C14:1) => acyl carrier protein + 1,2-ditetradec-7-enoyl-sn-glycerol 3-phosphate  (cytosol)
   Genes: g.32222.CDS.320 or g.32222.CDS.2883 or g.32222.CDS.2815 or g.32222.CDS.2791

44. CDP-diacylglycerol synthetase (n-C14:1) (DASYN141), EC 2.7.7.41
   CTP + proton + 1,2-ditetradec-7-enoyl-sn-glycerol 3-phosphate => CDP-1,2-ditetradec-7-enoylglycerol + Diphosphate  (cytosol)
   Genes: g.32222.CDS.1913

45. Phosphatidylglycerol synthase (n-C14:1) (PGSA141)
   CDP-1,2-ditetradec-7-enoylglycerol + Glycerol 3-phosphate => CMP + proton + Phosphatidylglycerophosphate (ditetradec-7-enoyl, n-C14:1)  (cytosol)
   Genes: g.32222.CDS.1656

46. Phosphatidylserine syntase (n-C14:1) (PSSA141)
   CDP-1,2-ditetradec-7-enoylglycerol + L-serine => CMP + proton + phosphatidylserine (ditetradec-7-enoyl, n-C14:1)  (cytosol)
   Genes: g.32222.CDS.1987

47. Phosphatidylserine decarboxylase (n-C14:1) (PSD141)
   proton + phosphatidylserine (ditetradec-7-enoyl, n-C14:1) => carbon dioxide + phosphatidylethanolamine (ditetradec-7-enoyl, n-C14:1)  (cytosol)
   Genes: g.32222.CDS.1638

48. Lysophospholipase L1 (2-acylglycerophosphotidate, n-C14:1) (LPLIPAL1A141)
   1-tetradec-7-enoyl-sn-glycerol 3-phosphate + Water => Glycerol 3-phosphate + proton + tetradecenoate (n-C14:1)  (cytosol)
   Genes: g.32222.CDS.2959

49. glycerol-3-phosphate acyltransferase (C16:0) (G3PAT160), EC 2.3.1.15
   Glycerol 3-phosphate + Palmitoyl-ACP (n-C16:0ACP) => 1-hexadecanoyl-sn-glycerol 3-phosphate + acyl carrier protein  (cytosol)
   Genes: (g.32222.CDS.1730) and (g.32222.CDS.3044)

50. palmitoyl-1-acylglycerol-3-phosphate O-acyltransferase (ACOAAGPAT160)
   1-hexadecanoyl-sn-glycerol 3-phosphate + Palmitoyl-CoA (n-C16:0CoA) => Coenzyme A + 1,2-dihexadecanoyl-sn-glycerol 3-phosphate  (cytosol)
   Genes: g.32222.CDS.2815 or g.32222.CDS.2791 or g.32222.CDS.320 or g.32222.CDS.2883

51. CDP-diacylglycerol synthetase (n-C16:0) (DASYN160), EC 2.7.7.41
   CTP + proton + 1,2-dihexadecanoyl-sn-glycerol 3-phosphate => CDP-1,2-dihexadecanoylglycerol + Diphosphate  (cytosol)
   Genes: g.32222.CDS.1913

52. Phosphatidylglycerol synthase (n-C16:0) (PGSA160), EC 2.7.8.5
   CDP-1,2-dihexadecanoylglycerol + Glycerol 3-phosphate => CMP + proton + Phosphatidylglycerophosphate (dihexadecanoyl, n-C16:0)  (cytosol)
   Genes: g.32222.CDS.1656

53. Phosphatidylserine syntase (n-C16:0) (PSSA160), EC 2.7.8.8
   CDP-1,2-dihexadecanoylglycerol + L-serine => CMP + proton + phosphatidylserine (dihexadecanoyl, n-C16:0)  (cytosol)
   Genes: g.32222.CDS.1987

54. Phosphatidylserine decarboxylase (n-C16:0) (PSD160), EC 4.1.1.65
   proton + phosphatidylserine (dihexadecanoyl, n-C16:0) => carbon dioxide + phosphatidylethanolamine (dihexadecanoyl, n-C16:0)  (cytosol)
   Genes: g.32222.CDS.1638

55. 1-hexadecanoyl-sn-glycerol 3-phosphate O-acyltransferase (n-C16:0) (AGPAT160), EC 2.3.1.51
   1-hexadecanoyl-sn-glycerol 3-phosphate + Palmitoyl-ACP (n-C16:0ACP) => acyl carrier protein + 1,2-dihexadecanoyl-sn-glycerol 3-phosphate  (cytosol)
   Genes: g.32222.CDS.320 or g.32222.CDS.2883 or g.32222.CDS.2815 or g.32222.CDS.2791

56. Lysophospholipase L1 (2-acylglycerophosphotidate, n-C16:0) (LPLIPAL1A160)
   1-hexadecanoyl-sn-glycerol 3-phosphate + Water => Glycerol 3-phosphate + proton + Hexadecanoate (n-C16:0)  (cytosol)
   Genes: g.32222.CDS.2959

57. glycerol-3-phosphate acyltransferase (C16:1) (G3PAT161), EC 2.3.1.15
   Glycerol 3-phosphate + cis-hexadec-9-enoyl-[acyl-carrier protein] (n-C16:1) => 1-hexadec-9-enoyl-sn-glycerol 3-phosphate + acyl carrier protein  (cytosol)
   Genes: (g.32222.CDS.3044) and (g.32222.CDS.1730)

58. 1-hexadec-7-enoyl-sn-glycerol 3-phosphate O-acyltransferase (n-C16:1) (AGPAT161), EC 2.3.1.51
   1-hexadec-9-enoyl-sn-glycerol 3-phosphate + cis-hexadec-9-enoyl-[acyl-carrier protein] (n-C16:1) => acyl carrier protein + 1,2-dihexadec-9-enoyl-sn-glycerol 3-phosphate  (cytosol)
   Genes: g.32222.CDS.320 or g.32222.CDS.2883 or g.32222.CDS.2815 or g.32222.CDS.2791

59. CDP-diacylglycerol synthetase (n-C16:1) (DASYN161), EC 2.7.7.41
   CTP + proton + 1,2-dihexadec-9-enoyl-sn-glycerol 3-phosphate => CDP-1,2-dihexadec-9-enoylglycerol + Diphosphate  (cytosol)
   Genes: g.32222.CDS.1913

60. Phosphatidylglycerol synthase (n-C16:1) (PGSA161), EC 2.7.8.5
   CDP-1,2-dihexadec-9-enoylglycerol + Glycerol 3-phosphate => CMP + proton + Phosphatidylglycerophosphate (dihexadec-9-enoyl, n-C16:1)  (cytosol)
   Genes: g.32222.CDS.1656

61. Phosphatidylserine syntase (n-C16:1) (PSSA161), EC 2.7.8.8
   CDP-1,2-dihexadec-9-enoylglycerol + L-serine => CMP + proton + phosphatidylserine (dihexadec-9-enoyl, n-C16:1)  (cytosol)
   Genes: g.32222.CDS.1987

62. Phosphatidylserine decarboxylase (n-C16:1) (PSD161), EC 4.1.1.65
   proton + phosphatidylserine (dihexadec-9-enoyl, n-C16:1) => carbon dioxide + phosphatidylethanolamine (dihexadec-9enoyl, n-C16:1)  (cytosol)
   Genes: g.32222.CDS.1638

63. Lysophospholipase L1 (2-acylglycerophosphotidate, n-C16:1) (LPLIPAL1A161)
   1-hexadec-9-enoyl-sn-glycerol 3-phosphate + Water => Glycerol 3-phosphate + proton + Hexadecenoate (n-C16:1)  (cytosol)
   Genes: g.32222.CDS.2959

64. glycerol-3-phosphate acyltransferase (C18:0) (G3PAT180), EC 2.3.1.15
   Glycerol 3-phosphate + Octadecanoyl-ACP (n-C18:0ACP) => 1-octadecanoyl-sn-glycerol 3-phosphate + acyl carrier protein  (cytosol)
   Genes: (g.32222.CDS.3044) and (g.32222.CDS.1730)

65. 1-octadecanoyl-sn-glycerol 3-phosphate O-acyltransferase (n-C18:0) (AGPAT180), EC 2.3.1.51
   1-octadecanoyl-sn-glycerol 3-phosphate + Octadecanoyl-ACP (n-C18:0ACP) => acyl carrier protein + 1,2-dioctadecanoyl-sn-glycerol 3-phosphate  (cytosol)
   Genes: g.32222.CDS.320 or g.32222.CDS.2883 or g.32222.CDS.2815 or g.32222.CDS.2791

66. Lysophospholipase L1 (2-acylglycerophosphotidate, n-C18:0) (LPLIPAL1A180)
   1-octadecanoyl-sn-glycerol 3-phosphate + Water => Glycerol 3-phosphate + proton + octadecanoate (n-C18:0)  (cytosol)
   Genes: g.32222.CDS.2959

67. glycerol-3-phosphate acyltransferase (C18:1) (G3PAT181), EC 2.3.1.15
   Glycerol 3-phosphate + cis-octadec-11-enoyl-[acyl-carrier protein] (n-C18:1) => 1-octadec-11-enoyl-sn-glycerol 3-phosphate + acyl carrier protein  (cytosol)
   Genes: (g.32222.CDS.3044) and (g.32222.CDS.1730)

68. 1-octadec-7-enoyl-sn-glycerol 3-phosphate O-acyltransferase (n-C18:1) (AGPAT181), EC 2.3.1.51
   1-octadec-11-enoyl-sn-glycerol 3-phosphate + cis-octadec-11-enoyl-[acyl-carrier protein] (n-C18:1) => acyl carrier protein + 1,2-dioctadec-11-enoyl-sn-glycerol 3-phosphate  (cytosol)
   Genes: g.32222.CDS.2791 or g.32222.CDS.2815 or g.32222.CDS.2883 or g.32222.CDS.320

69. CDP-diacylglycerol synthetase (n-C18:1) (DASYN181), EC 2.7.7.41
   CTP + proton + 1,2-dioctadec-11-enoyl-sn-glycerol 3-phosphate => CDP-1,2-dioctadec-11-enoylglycerol + Diphosphate  (cytosol)
   Genes: g.32222.CDS.1913

70. Phosphatidylglycerol synthase (n-C18:1) (PGSA181), EC 2.7.8.5
   CDP-1,2-dioctadec-11-enoylglycerol + Glycerol 3-phosphate => CMP + proton + Phosphatidylglycerophosphate (dioctadec-11-enoyl, n-C18:1)  (cytosol)
   Genes: g.32222.CDS.1656

71. Phosphatidylserine syntase (n-C18:1) (PSSA181), EC 2.7.8.8
   CDP-1,2-dioctadec-11-enoylglycerol + L-serine => CMP + proton + phosphatidylserine (dioctadec-11-enoyl, n-C18:1)  (cytosol)
   Genes: g.32222.CDS.1987

72. Phosphatidylserine decarboxylase (n-C18:1) (PSD181), EC 4.1.1.65
   proton + phosphatidylserine (dioctadec-11-enoyl, n-C18:1) => carbon dioxide + phosphatidylethanolamine (dioctadec-11-enoyl, n-C18:1)  (cytosol)
   Genes: g.32222.CDS.1638

73. Lysophospholipase L1 (2-acylglycerophosphotidate, n-C18:1) (LPLIPAL1A181)
   1-octadec-11-enoyl-sn-glycerol 3-phosphate + Water => Glycerol 3-phosphate + proton + octadecenoate (n-C18:1)  (cytosol)
   Genes: g.32222.CDS.2959

74. anteisopentadecanoyl-glycerol-3-phosphate O-acyltransferase (G3PATAI15)
   fa4coa,Anteiso-C15:0 CoA Anteisopentadecanoyl-CoA + Glycerol 3-phosphate + proton => 1-anteisopentadecanoyl-sn-glycerol 3-phosphate (12-methyl-tetradecanoyl, anteiso-C15) + Coenzyme A  (cytosol)
   Genes: (g.32222.CDS.1730) and (g.32222.CDS.3044)

75. anteisopentadecanoyl-1-acylglycerol-3-phosphate O-acyltransferase (ACOAAGPATAI15)
   1-anteisopentadecanoyl-sn-glycerol 3-phosphate (12-methyl-tetradecanoyl, anteiso-C15) + fa4coa,Anteiso-C15:0 CoA Anteisopentadecanoyl-CoA => Coenzyme A + proton + 1,2-dianteisopentadecanoyl-sn-glycerol 3-phosphate (12-methyl-tetradecanoyl, anteiso-C15)  (cytosol)
   Genes: g.32222.CDS.320 or g.32222.CDS.2883 or g.32222.CDS.2815 or g.32222.CDS.2791

76. anteisopentadecanoyl-phosphatidate cytidylyltransferase (DASYNAI15)
   CTP + proton + 1,2-dianteisopentadecanoyl-sn-glycerol 3-phosphate (12-methyl-tetradecanoyl, anteiso-C15) => CDP-1,2-dianteisopentadecanoylglycerol (12-methyl-tetradecanoyl, anteiso-C15) + Diphosphate  (cytosol)
   Genes: g.32222.CDS.1913

77. anteisopentadecanoyl-CDPdiacylglycerolsn-glycerol-3-phosphate 3-phosphatidyltransferase (PGSAAI15)
   CDP-1,2-dianteisopentadecanoylglycerol (12-methyl-tetradecanoyl, anteiso-C15) + Glycerol 3-phosphate => CMP + proton + Phosphatidylglycerophosphate (12-methyl-tetradecanoyl, anteiso-C15)  (cytosol)
   Genes: g.32222.CDS.1656

78. anteisopentadecanoyl-CDPdiacylglycerol-serine O-phosphatidyltransferase (PSSAAI15)
   CDP-1,2-dianteisopentadecanoylglycerol (12-methyl-tetradecanoyl, anteiso-C15) + L-serine => CMP + proton + Phosphatidylserine (12-methyl-tetradecanoyl, anteiso-C15)  (cytosol)
   Genes: g.32222.CDS.1987

79. anteisopentadecanoyl-phosphatidylserine decarboxylase (PSDAI15)
   proton + Phosphatidylserine (12-methyl-tetradecanoyl, anteiso-C15) => carbon dioxide + Phosphatidylethanolamine (12-methyl-tetradecanoyl, anteiso-C15)  (cytosol)
   Genes: g.32222.CDS.1638

80. anteisoheptadecanoyl-glycerol-3-phosphate O-acyltransferase (G3PATAI17)
   fa12coa,Anteiso-C17:0 CoA Anteisoheptadecanoyl-CoA + Glycerol 3-phosphate => 1-anteisoheptadecanoyl-sn-glycerol 3-phosphate (14-methyl-hexadecanoyl, anteiso-C17) + Coenzyme A  (cytosol)
   Genes: (g.32222.CDS.1730) and (g.32222.CDS.3044)

81. anteisoheptadecanoyl-1-acylglycerol-3-phosphate O-acyltransferase (ACOAAGPATAI17)
   1-anteisoheptadecanoyl-sn-glycerol 3-phosphate (14-methyl-hexadecanoyl, anteiso-C17) + fa12coa,Anteiso-C17:0 CoA Anteisoheptadecanoyl-CoA => Coenzyme A + 1,2-dianteisoheptadecanoyl-sn-glycerol 3-phosphate (14-methyl-hexadecanoyl, anteiso-C17)  (cytosol)
   Genes: g.32222.CDS.2815 or g.32222.CDS.2791 or g.32222.CDS.320 or g.32222.CDS.2883

82. anteisoheptadecanoyl-phosphatidate cytidylyltransferase (DASYNAI17)
   CTP + proton + 1,2-dianteisoheptadecanoyl-sn-glycerol 3-phosphate (14-methyl-hexadecanoyl, anteiso-C17) => CDP-1,2-dianteisoheptadecanoylglycerol (14-methyl-hexadecanoyl, anteiso-C17) + Diphosphate  (cytosol)
   Genes: g.32222.CDS.1913

83. anteisoheptadecanoyl-CDPdiacylglycerolsn-glycerol-3-phosphate 3-phosphatidyltransferase (PGSAAI17)
   CDP-1,2-dianteisoheptadecanoylglycerol (14-methyl-hexadecanoyl, anteiso-C17) + Glycerol 3-phosphate => CMP + proton + Phosphatidylglycerophosphate (14-methyl-hexadecanoyl, anteiso-C17)  (cytosol)
   Genes: g.32222.CDS.1656

84. anteisoheptadecanoyl-Phosphatidylglycerophosphate phosphohydrolase (PGPPAI17)
   Water + Phosphatidylglycerophosphate (14-methyl-hexadecanoyl, anteiso-C17) => Phosphatidylglycerol (14-methyl-hexadecanoyl, anteiso-C17) + hydrogenphosphate  (cytosol)
   Genes: unknown gene

85. anteisoheptadecanoyl-CDPdiacylglycerol-serine O-phosphatidyltransferase (PSSAAI17)
   CDP-1,2-dianteisoheptadecanoylglycerol (14-methyl-hexadecanoyl, anteiso-C17) + L-serine => CMP + proton + Phosphatidylserine (14-methyl-hexadecanoyl, anteiso-C17)  (cytosol)
   Genes: g.32222.CDS.1987

86. anteisoheptadecanoyl-phosphatidylserine decarboxylase (PSDAI17)
   proton + Phosphatidylserine (14-methyl-hexadecanoyl, anteiso-C17) => carbon dioxide + Phosphatidylethanolamine (14-methyl-hexadecanoyl, anteiso-C17)  (cytosol)
   Genes: g.32222.CDS.1638

87. anteisoheptadecanoyl-phosphatidic acid phosphatase (PAAI17P)
   Water + 1,2-dianteisoheptadecanoyl-sn-glycerol 3-phosphate (14-methyl-hexadecanoyl, anteiso-C17) => 1,2-Dianteisoheptadecanoyl-sn-glycerol + hydrogenphosphate  (cytosol)

88. anteisoheptadecanoyl-UDP-glucosyltransferase (monoglucosyl) (AIHDUDPMG)
   1,2-Dianteisoheptadecanoyl-sn-glycerol + UDPglucose <=> proton + Monoglucosyl-1,2 dianteisoheptadecanoylglycerol + UDP  (cytosol)
   Genes: g.32222.CDS.221

89. anteisoheptadecanoyl-UDP-glucosyltransferase (diglucosyl) (AIHDUPDG)
   Monoglucosyl-1,2 dianteisoheptadecanoylglycerol + UDPglucose <=> Diglucosyl-1,2 dianteisoheptadecanoylglycerol + proton + UDP  (cytosol)
   Genes: g.32222.CDS.221